One subsystem of Path2Models BMID000000140492, a genome-scale metabolic model of Prochlorococcus marinus (strain MIT 9313): 1 reaction and 1 gene.
The model assigns no subsystems; reactions are grouped by the KEGG pathway of their KEGG reaction, so a group may be only a fragment of its pathway. Arrows are two-way because the pipeline did not curate directions.

1. (1S,2R)-1-C-(indol-3-yl)glycerol 3-phosphate D-glyceraldehyde-3-phosphate-lyase, EC 4.1.2.8, 4.2.1.20
   indole + D-glyceraldehyde 3-phosphate <=> (1S,2R)-1-C-(indol-3-yl)glycerol 3-phosphate(2-)  (intracellular)
   Genes: PMT0465
   KEGG R02340

Subsystem: Benzoxazinoid biosynthesis